A KEGG organism pathway
Organism: Alkalihalobacillus sp. AL-G (Prokaryotes > Bacteria > Bacilli > Alkalihalobacillus)
Genes are placed on KEGG's reference pathway by orthology. The organism may not use every step.
Only part of this genome's gene assignments is listed here.

Reactions:
* trans-Hexadec-2-enoyl-CoA <=> (S)-3-Hydroxyhexadecanoyl-CoA. (S)-3-Hydroxyhexadecanoyl-CoA <=> trans-Hexadec-2-enoyl-CoA + H2O (R04738, EC 4.2.1.17). Catalysed by enoyl-CoA hydratase: MOJ78_14895.
* 3-Oxopalmitoyl-CoA <=> Tetradecanoyl-CoA + Acetyl-CoA. Tetradecanoyl-CoA + Acetyl-CoA <=> CoA + 3-Oxopalmitoyl-CoA (R03991, EC 2.3.1.16). Catalysed by acetyl-CoA acyltransferase: MOJ78_17245.
* trans-Tetradec-2-enoyl-CoA <=> (S)-3-Hydroxytetradecanoyl-CoA. (S)-3-Hydroxytetradecanoyl-CoA <=> trans-Tetradec-2-enoyl-CoA + H2O (R04740, EC 4.2.1.17). Catalysed by enoyl-CoA hydratase: MOJ78_14895.
* 3-Oxotetradecanoyl-CoA <=> Lauroyl-CoA + Acetyl-CoA. Lauroyl-CoA + Acetyl-CoA <=> CoA + 3-Oxotetradecanoyl-CoA (R03858, EC 2.3.1.16). Catalysed by acetyl-CoA acyltransferase: MOJ78_17245.
* 2-trans-Dodecenoyl-CoA <=> (S)-3-Hydroxydodecanoyl-CoA. (S)-3-Hydroxydodecanoyl-CoA <=> 2-trans-Dodecenoyl-CoA + H2O (R04170, EC 4.2.1.17). Catalysed by enoyl-CoA hydratase: MOJ78_14895.
* 3-Oxododecanoyl-CoA <=> Decanoyl-CoA + Acetyl-CoA. Decanoyl-CoA + Acetyl-CoA <=> CoA + 3-Oxododecanoyl-CoA (R04742, EC 2.3.1.16). Catalysed by acetyl-CoA acyltransferase: MOJ78_17245.
* trans-Dec-2-enoyl-CoA <=> (S)-Hydroxydecanoyl-CoA. (S)-Hydroxydecanoyl-CoA <=> trans-Dec-2-enoyl-CoA + H2O (R04744, EC 4.2.1.17). Catalysed by enoyl-CoA hydratase: MOJ78_14895.
* 3-Oxodecanoyl-CoA <=> Octanoyl-CoA + Acetyl-CoA. Octanoyl-CoA + Acetyl-CoA <=> CoA + 3-Oxodecanoyl-CoA (R03778, EC 2.3.1.16). Catalysed by acetyl-CoA acyltransferase: MOJ78_17245.
* trans-Oct-2-enoyl-CoA <=> (S)-3-Hydroxyoctanoyl-CoA. (S)-3-Hydroxyoctanoyl-CoA <=> trans-Oct-2-enoyl-CoA + H2O (R04746, EC 4.2.1.17). Catalysed by enoyl-CoA hydratase: MOJ78_14895.
* 3-Oxooctanoyl-CoA <=> Hexanoyl-CoA + Acetyl-CoA. Hexanoyl-CoA + Acetyl-CoA <=> CoA + 3-Oxooctanoyl-CoA (R04747, EC 2.3.1.16). Catalysed by acetyl-CoA acyltransferase: MOJ78_17245.
* 3-Oxohexanoyl-CoA <=> Butanoyl-CoA + Acetyl-CoA. Acetyl-CoA + Butanoyl-CoA <=> CoA + 3-Oxohexanoyl-CoA (R01177, EC 2.3.1.16, 2.3.1.9). Catalysed by acetyl-CoA C-acetyltransferase: MOJ78_12795, MOJ78_19750; acetyl-CoA acyltransferase: MOJ78_17245.
* Crotonoyl-CoA <=> (S)-3-Hydroxybutanoyl-CoA. (S)-3-Hydroxybutanoyl-CoA <=> Crotonoyl-CoA + H2O (R03026, EC 4.2.1.17). Catalysed by enoyl-CoA hydratase: MOJ78_14895.
* Acetoacetyl-CoA <=> Acetyl-CoA. 2 Acetyl-CoA <=> CoA + Acetoacetyl-CoA (R00238, EC 2.3.1.16, 2.3.1.9). Catalysed by acetyl-CoA C-acetyltransferase: MOJ78_12795, MOJ78_19750; acetyl-CoA acyltransferase: MOJ78_17245.
* Primary alcohol <=> Aldehyde. Primary alcohol + NAD+ <=> Aldehyde + NADH + H+ (R00623, EC 1.1.1.1). Catalysed by S-(hydroxymethyl)glutathione dehydrogenase / alcohol dehydrogenase: MOJ78_17505.
* Aldehyde <=> Fatty acid. Aldehyde + NAD+ + H2O <=> Fatty acid + NADH + H+ (R00631, EC 1.2.1.3). Catalysed by aldehyde dehydrogenase (NAD+): MOJ78_03930, MOJ78_04330.

Name of this pathway: Fatty acid degradation - Alkalihalobacillus sp. AL-G
KEGG pathway alkg00071
Class: Metabolism > Lipid metabolism
